AGORA2 Bacillus atrophaeus BACI051 N: Lysine metabolism
Organism: Bacillus atrophaeus BACI051 N
13 reactions and 22 genes.

1. Lysine biosynthesis AAA pathway 2/AcetylCoA to Lysine (ACCOALYS2)
   N2-Acetyl-L-aminoadipyl-delta-phosphate + Nicotinamide adenine dinucleotide phosphate - reduced => N2-Acetyl-L-aminoadipate semialdehyde + Nicotinamide adenine dinucleotide phosphate + hydrogenphosphate  (cytosol)
   Genes: WP_003328886.1 or BAC51N_RS01885
   MetaNetX MNXR22677

2. N2-(D-1-carboxylethyl)-L-lysine:NADP+ oxidoreductase (L-lysine-forming) (CELYSOR)
   Water + Lysopine + Nicotinamide adenine dinucleotide phosphate <=> proton + L-lysine + Nicotinamide adenine dinucleotide phosphate - reduced + Pyruvate  (cytosol)
   Genes: WP_003325531.1 or WP_003326001.1 or WP_003327412.1 or BAC51N_RS15325 or BAC51N_RS10960

3. Lysine 2,3-aminomutase (EC 5.4.3.2) (LYSAM)
   L-lysine <=> (3S)-3,6-Diaminohexanoate  (cytosol)
   Genes: BAC51N_RS12330 or WP_003325749.1
   MetaNetX MNXR3345

4. lysine decarboxylase (LYSDC), EC 4.1.1.18
   proton + L-lysine => 1,5-Diaminopentane + Carbon dioxide  (cytosol)
   Genes: AAHT65_RS14735 [WP_003329126.1] or BAC51N_RS16715
   MetaNetX MNXR3346

5. 4-hydroxy-tetrahydrodipicolinate synthase (4HTHDS)
   L-Aspartate 4-semialdehyde + Pyruvate <=> 4-hydroxy-tetrahydrodipicolinate + Water + proton  (cytosol)
   Genes: 876283.3.180.peg or 876283.3.388.peg

6. 4-hydroxy-tetrahydrodipicolinate reductase (4HTHDR)
   4-hydroxy-tetrahydrodipicolinate + proton + Nicotinamide adenine dinucleotide - reduced <=> Water + Nicotinamide adenine dinucleotide + 2,3,4,5-Tetrahydrodipicolinate  (cytosol)
   Genes: 876283.3.3979.peg

7. L,L-diaminopimelate aminotransferase (irreversible) (26DAPLLATi)
   L-glutamate + Water + proton + 2,3,4,5-Tetrahydrodipicolinate => LL-2,6-Diaminoheptanedioate + 2-Oxoglutarate  (cytosol)
   Genes: 876283.3.3468.peg

8. diaminopimelate epimerase (DAPE), EC 5.1.1.7
   LL-2,6-Diaminoheptanedioate <=> meso-2,6-Diaminoheptanedioate  (cytosol)
   Genes: BAC51N_RS08005 or WP_003327106.1
   MetaNetX MNXR1432

9. diaminopimelate decarboxylase (DAPDC), EC 4.1.1.20
   meso-2,6-Diaminoheptanedioate + proton => Carbon dioxide + L-lysine  (cytosol)
   Genes: 876283.3.3277_21.peg
   MetaNetX MNXR1430

10. Acetyl-L,L-diaminopimelate aminotransferase (ACEDIPIT), EC 2.6.1.-
   2-Oxoglutarate + N6-Acetyl-LL-2,6-diaminoheptanedioate <=> N Acetyl L 2 amino 6 oxopimelate + L-glutamate  (cytosol)
   Genes: 876283.3.3467.peg
   MetaNetX MNXR36038

11. D-2,6-Diaminohexanoic acid 5,6-aminomutase (DAHAM)
   D-lysine <=> 2,5-Diaminohexanoate  (cytosol)
   Genes: AAHT65_RS11515 [WP_013390445.1]

12. N-acetyl-L,L-diaminopimelate deacetylase irreversible (DAPDAi)
   Water + N6-Acetyl-LL-2,6-diaminoheptanedioate => LL-2,6-Diaminoheptanedioate + Acetate  (cytosol)
   Genes: 876283.3.1690_17.peg

13. D-Lysine:2-oxocarboxylate aminotransferase (DLYSAT)
   2-Oxocarboxylate + D-lysine <=> 6-amino-2-oxohexanoic acid + D-Amino acid + proton  (cytosol)
   Genes: WP_003327785.1

Genes: 876283.3.3468.peg, 876283.3.3979.peg, 876283.3.180.peg, 876283.3.388.peg, WP_003328886.1, BAC51N_RS01885, 876283.3.3467.peg, WP_003325531.1, WP_003326001.1, WP_003327412.1, BAC51N_RS15325, BAC51N_RS10960, AAHT65_RS11515, 876283.3.1690_17.peg, 876283.3.3277_21.peg, BAC51N_RS08005, WP_003327106.1, WP_003327785.1, BAC51N_RS12330, WP_003325749.1, AAHT65_RS14735, BAC51N_RS16715